Glycerolipid metabolism in Nocardiopsis dassonvillei (strain ATCC 23218 / DSM 43111 / IMRU 509 / JCM 7437 / NCTC 10488)
Subsystem of Path2Models BMID000000141947, a genome-scale metabolic model of Nocardiopsis dassonvillei (strain ATCC 23218 / DSM 43111 / IMRU 509 / JCM 7437 / NCTC 10488). It holds 10 reactions and 12 genes.
The model assigns no subsystems; reactions are grouped by the KEGG pathway of their KEGG reaction, so a group may be only a fragment of its pathway. Arrows are two-way because the pipeline did not curate directions.

1. ATP:(R)-glycerate 3-phosphotransferase, EC 2.7.1.31
   H(+) + 3-phospho-D-glycerate + ADP <-> D-glycerate + ATP  (intracellular)
   Genes: Ndas_0956

2. D-Glyceraldehyde:NAD+ oxidoreductase, EC 1.2.1.3
   H2O + D-glyceraldehyde + NAD(+) <-> 2 H(+) + NADH(2-) + D-glycerate  (intracellular)
   Genes: Ndas_4883

3. glycerol:NAD+ 2-oxidoreductase, EC 1.1.1.1, 1.1.1.14, 1.1.1.287, 1.1.1.6, 1.1.99.22
   H(+) + NADH(2-) + glycerone <-> NAD(+) + alditol  (intracellular)
   Genes: Ndas_2426

4. ATP:glycerol 3-phosphotransferase, EC 2.7.1.30
   H(+) + sn-glycerol 3-phosphate(2-) + ADP <-> ATP + alditol  (intracellular)
   Genes: Ndas_3649

5. glycerol:NADP+ 2-oxidoreductase (glycerone-forming), EC 1.1.1.-, 1.1.1.156
   H(+) + glycerone + NADPH <-> NADP(+) + alditol  (intracellular)
   Genes: Ndas_2426

6. sn-glycerol-3-phosphate phosphohydrolase, EC 3.1.3.21
   H2O + sn-glycerol 3-phosphate(2-) <-> alditol + phosphate  (intracellular)
   Genes: Ndas_3649

7. acyl-CoA:1-acyl-sn-glycerol-3-phosphate 2-O-acyltransferase, EC 2.3.1.51
   a 1,2-diacylglycerol-3-phosphate + CoA <-> 1-acyl-sn-glycerol 3-phosphate + acyl-CoA  (intracellular)
   Genes: Ndas_1851 or Ndas_2550 or Ndas_3128

8. acyl-CoA:sn-glycerol-3-phosphate 1-O-acyltransferase, EC 2.3.1.15
   CoA + 1-acyl-sn-glycerol 3-phosphate <-> acyl-CoA + sn-glycerol 3-phosphate(2-)  (intracellular)
   Genes: Ndas_4155

9. ATP:glycerone phosphotransferase, EC 2.7.1.29
   H(+) + ADP + glycerone phosphate <-> ATP + glycerone  (intracellular)
   Genes: Ndas_2457 or Ndas_2458

10. Digalactosyl-diacylglycerol galactohydrolase, EC 3.2.1.22
   3-[alpha-D-galactosyl-(1->6)-beta-D-galactosyl]-1,2-diacyl-sn-glycerol + H2O <-> D-galactopyranose + 1,2-diacyl-3-beta-D-galactosyl-sn-glycerol  (intracellular)
   Genes: Ndas_4826 or Ndas_4910